KBase model GCF_000250635.1: genome-scale metabolic model of Saprospira grandis str. Lewin

The model has 997 reactions, 963 metabolites and 545 genes. Metabolites by compartment: cytosol 896, extracellular space 67.
The model file names no subsystems; reactions are grouped by the subsystem or pathway that their identifiers have in BiGG, VMH, KEGG or MetaCyc, so a group may be only a fragment of its pathway.

Subsystems (reactions, genes):
- Reactions with no subsystem: 203, 193
- Glycerophospholipid metabolism: 91, 10
- Exchange and demand reactions: 69, 0
- Purine metabolism: 51, 38
- Transport: 49, 21
- Pyrimidine metabolism: 41, 27
- Fatty acid biosynthesis: 28, 12
- Porphyrin and chlorophyll metabolism: 22, 11
- Valine, leucine and isoleucine degradation: 21, 21
- Fatty acid elongation: 18, 11
- Lipopolysaccharide biosynthesis: 18, 10
- Folate biosynthesis: 16, 13
- Glycine, serine and threonine metabolism: 16, 20
- Glycolysis / Gluconeogenesis: 15, 21
- Arginine and proline metabolism: 15, 12
- Cysteine and methionine metabolism: 15, 13
- Alanine, aspartate and glutamate metabolism: 14, 39
- Nicotinate and nicotinamide metabolism: 13, 12
- Transport, Inner Membrane: 12, 6
- Ubiquinone and other terpenoid-quinone biosynthesis: 12, 30
- Citrate cycle (TCA cycle): 11, 10
- Terpenoid backbone biosynthesis: 10, 5
- Phenylalanine, tyrosine and tryptophan biosynthesis: 10, 7
- Lipopolysaccharide Biosynthesis / Recycling: 10, 0
- Pantothenate and CoA biosynthesis: 9, 5
- Lysine biosynthesis: 9, 6
- Riboflavin metabolism: 9, 5
- Pentose phosphate pathway: 8, 8
- Vitamin B6 metabolism: 7, 6
- Histidine metabolism: 7, 9
- One carbon pool by folate: 7, 4
- Tryptophan metabolism: 7, 4
- Streptomycin biosynthesis: 6, 10
- Phenylalanine metabolism: 6, 8
- Inorganic Ion Transport and Metabolism: 6, 5
- Fatty Acid Degradation: 6, 13
- Amino sugar and nucleotide sugar metabolism: 6, 7
- Peptidoglycan biosynthesis: 5, 4
- Thiamine metabolism: 5, 2
- Glutathione metabolism: 4, 6
- Cofactor and Prosthetic Group Biosynthesis: 4, 4
- Fructose and mannose metabolism: 4, 5
- Oxidative Phosphorylation: 4, 6
- Lysine degradation: 4, 5
- beta-Alanine metabolism: 4, 8
- Glyoxylate and dicarboxylate metabolism: 4, 6
- Propanoate metabolism: 4, 2
- Carotenoid biosynthesis: 3, 1
- Methane metabolism: 3, 3
- Nitrogen metabolism: 3, 3
- D-Glutamine and D-glutamate metabolism: 3, 3
- Pyruvate metabolism: 3, 3
- Biotin metabolism: 3, 3
- Glycerolipid metabolism: 3, 7
- Benzoate degradation: 2, 3
- glycerol-3-phosphate to cytochrome bo oxidase electron transfer: 2, 1
- Inositol phosphate metabolism: 2, 1
- Carbon fixation in photosynthetic organisms: 2, 3
- Galactose metabolism: 2, 3
- superpathway of chorismate metabolism: 2, 1
- Citric Acid Cycle: 2, 2
- Lipid A-core biosynthesis (E. coli K-12): 2, 1
- D-Alanine metabolism: 2, 1
- Synthesis and degradation of ketone bodies: 2, 3
- long-chain fatty acid activation: 2, 3
- superpathway of (Kdo)2-lipid A biosynthesis: 1, 1
- (aminomethyl)phosphonate degradation: 1, 1
- Methionine Metabolism: 1, 1
- Cysteine Metabolism: 1, 1
- Transport, Vacuolar: 1, 0
- Purine and Pyrimidine Biosynthesis: 1, 1
- Cyanoamino acid metabolism: 1, 2
- superpathway of phospholipid biosynthesis I (bacteria): 1, 1
- Aminobenzoate degradation: 1, 1
- Transport, periplasmatic: 1, 1
- superoxide radicals degradation: 1, 2
- rubber biosynthesis: 1, 1
- Lipids: 1, 2
- ATP biosynthesis: 1, 5
- Butanoate metabolism: 1, 3
- Tyrosine metabolism: 1, 1
- enterobacterial common antigen biosynthesis: 1, 1
- aerobic respiration I (cytochrome c): 1, 2
- pyruvate fermentation to hexanol (engineered): 1, 2
- Valine, leucine, and isoleucine metabolism: 1, 3
- Carbon fixation pathways in prokaryotes: 1, 2
- superpathway of cytosolic glycolysis (plants), pyruvate dehydrogenase and TCA cycle: 1, 3
- Channel-type facilitator: 1, 2
- Styrene degradation: 1, 1
- Nucleotide Metabolism: 1, 1
- superpathway of histidine, purine, and pyrimidine biosynthesis: 1, 1
- Transport, Outer Membrane Porin: 1, 2
- Sulfur metabolism: 1, 1
- sedoheptulose bisphosphate bypass: 1, 1
- Fatty acid activation: 1, 3
- Teichoic acid biosynthesis: 1, 0
- Transport, extracellular: 1, 0
- L-proline biosynthesis II (from arginine): 1, 0
- Threonine and Lysine Metabolism: 1, 0
- Alternate Carbon Metabolism: 1, 0
- L-lysine biosynthesis I: 1, 0
- Toluene degradation: 1, 0
- Fatty acid synthesis: 1, 0
- Pentose and glucuronate interconversions: 1, 0

Biomass reaction GramNegativeBiomass auto biomass: 35.5403 H2O + 40.1102 ATP + 0.00309647 NAD + 0.00309647 NADP + 0.00309647 CoA + 0.00309647 FAD + 0.00309647 Pyridoxal phosphate + 0.00309647 S-Adenosyl-L-methionine + 0.219088 L-Glutamate + 0.00309647 Heme + 0.00309647 Mn2+ + 0.50987 Glycine + 0.00309647 Zn2+ + 0.427934 L-Alanine + 0.135407 GTP + 0.285438 L-Lysine + 0.200831 L-Aspartate + 0.00309647 GSH + 0.00309647 Sulfate + 0.246697 L-Arginine + 0.0841036 CTP + 0.219088 L-Glutamine + 0.179456 L-Serine + 0.00309647 TPP + 0.00309647 Cu2+ + 0.127801 L-Methionine + 0.0908319 UTP + 0.00309647 Ca2+ + 0.0472019 L-Tryptophan + 0.154519 L-Phenylalanine + 0.120677 L-Tyrosine + 0.0761465 L-Cysteine + 0.00309647 Tetrahydrofolate + 0.00309647 Cl- + 0.375389 L-Leucine + 0.0171748 dATP + 0.00309647 Putrescine + 0.0792636 L-Histidine + 0.184355 L-Proline + 0.200831 L-Asparagine + 0.00309647 Co2+ + 0.352233 L-Valine + 0.211073 L-Threonine + 0.00309647 Calomide + 0.00309647 10-Formyltetrahydrofolate + 0.00309647 K+ + 0.00309647 Riboflavin + 0.0148677 dGTP + 0.00309647 Mg + 0.00309647 Spermidine + 0.241799 L-Isoleucine + 0.00309647 5-Methyltetrahydrofolate + 0.0148677 dCTP + 0.0171748 TTP + 0.00309647 Siroheme + 0.0250106 Bactoprenyl diphosphate + 0.00309647 Fe2+ + 0.00309647 fe3 + 0.00309647 ACP + 0.00309647 2-Demethylmenaquinone 8 + 0.0250106 core oligosaccharide lipid A + 0.00309647 Menaquinone 8 + 0.010648 phosphatidylethanolamine dioctadecanoyl + 0.010648 Phosphatidylglycerol dioctadecanoyl + 0.00309647 Ubiquinone-8 + 0.0250106 Peptidoglycan polymer (n subunits) + 0.010648 Diisoheptadecanoylphosphatidylethanolamine + 0.010648 Dianteisoheptadecanoylphosphatidylethanolamine + 0.010648 Diisoheptadecanoylphosphatidylglycerol + 0.010648 Dianteisoheptadecanoylphosphatidylglycerol + 0.010648 Stearoylcardiolipin (B. subtilis) + 0.010648 Isoheptadecanoylcardiolipin (B. subtilis) + 0.010648 Anteisoheptadecanoylcardiolipin (B. subtilis) + Protein biosynthesis + DNA replication + RNA transcription => 40 ADP + 39.9969 Phosphate + 0.484603 PPi + 40 H+ + 0.00309647 Dimethylbenzimidazole + 0.00309647 Cobinamide + Biomass + 0.00309647 apo-ACP + 0.0250106 Peptidoglycan polymer (n-1 subunits)